metannogen (qiqiguana/candor): Synthesis and degradation of ketone bodies
Organism: an organism or community that the file does not name
6 reactions.
The model file names no subsystems; reactions are grouped by the subsystem or pathway that their identifiers have in BiGG, VMH, KEGG or MetaCyc, so a group may be only a fragment of its pathway.

reaction | equation | compartment | EC | gene rule | PMID
acetyl CoA:acetoacetyl CoA C acetyltransferase thioester hydrolysing, carboxymethyl forming | S 3 Hydroxy 3 methylglutaryl CoA + CoA <=> Acetyl_CoA + H2O + Acetoacetyl_CoA | cytosol | - | - | -
acetyl CoA:acetoacetyl CoA C acetyltransferase thioester hydrolysing, carboxymethyl forming | S 3 Hydroxy 3 methylglutaryl CoA + CoA <=> Acetyl_CoA + H2O + Acetoacetyl_CoA | mitochondrium | - | - | -
S 3 hydroxy 3 methylglutaryl CoA acetoacetate lyase acetyl CoA forming | S 3 Hydroxy 3 methylglutaryl CoA <=> Acetyl_CoA + Acetoacetate | mitochondrium | - | - | -
R 3 Hydroxybutanoate:NAD+ oxidoreductase | NAD+ + R 3 Hydroxybutanoate <=> NADH + H+ + Acetoacetate | mitochondrium | - | - | -
Acetoacetate carboxy lyase acetone forming | Acetoacetate <=> CO2 + Acetone | mitochondrium | - | - | -
acetyl CoA:acetoacetyl CoA C acetyltransferase thioester hydrolysing, carboxymethyl forming | S 3 Hydroxy 3 methylglutaryl CoA + CoA <=> Acetyl_CoA + H2O + Acetoacetyl_CoA | peroxysome | - | - | -